Alanine, aspartate and glutamate metabolism - Streptococcus pneumoniae SPNA45 (serotype 3)
KEGG pathway snu00250
Organism: Streptococcus pneumoniae SPNA45 (serotype 3) (Prokaryotes > Bacteria > Bacilli > Streptococcus)
Projected from a reference pathway through KEGG orthologs, so not all of it need apply to this organism.
Class: Metabolism > Amino acid metabolism

[Reactions]
  L-Glutamate <=> Ammonia + 2-Oxoglutarate. L-Glutamate + NADP+ + H2O <=> 2-Oxoglutarate + Ammonia + NADPH + H+ (R00248, EC 1.4.1.4). Catalysed by glutamate dehydrogenase (NADP+): gdh (SPNA45_00881).
  L-Glutamate => L-Glutamine. ATP + L-Glutamate + Ammonia <=> ADP + Orthophosphate + L-Glutamine (R00253, EC 6.3.1.2). Catalysed by glutamine synthetase: glnA (SPNA45_01576).
  L-Glutamine => Ammonia + L-Glutamate. L-Glutamine + H2O <=> L-Glutamate + Ammonia (R00256, EC 6.3.5.5). Catalysed by carbamoyl-phosphate synthase large subunit: carB (SPNA45_00909); carbamoyl-phosphate synthase small subunit: carA (SPNA45_00908).
  L-Glutamine => Carbamoyl phosphate. 2 ATP + L-Glutamine + HCO3- + H2O <=> 2 ADP + Orthophosphate + L-Glutamate + Carbamoyl phosphate (R00575, EC 6.3.5.5). Catalysed by carbamoyl-phosphate synthase large subunit: carB; carbamoyl-phosphate synthase small subunit: carA.
  L-Glutamine => D-Glucosamine 6-phosphate. L-Glutamine + D-Fructose 6-phosphate <=> L-Glutamate + D-Glucosamine 6-phosphate (R00768, EC 2.6.1.16). Catalysed by glutamine---fructose-6-phosphate transaminase (isomerizing): SPNA45_01768.
  L-Glutamine => 5-Phosphoribosylamine. 5-Phosphoribosylamine + Diphosphate + L-Glutamate <=> L-Glutamine + 5-Phospho-alpha-D-ribose 1-diphosphate + H2O (R01072, EC 2.4.2.14). Catalysed by amidophosphoribosyltransferase: purF (SPNA45_01980).
  L-Alanine <=> Pyruvate. L-Alanine + 2-Oxoglutarate <=> Pyruvate + L-Glutamate (R00258, EC 2.6.1.2). Catalysed by alanine-synthesizing transaminase: SPNA45_00226.
  Pyruvate => L-Alanine. L-Alanine + NAD+ + H2O <=> Pyruvate + Ammonia + NADH + H+ (R00396, EC 1.4.1.1). Catalysed by alanine dehydrogenase: SPNA45_01251.
  L-Aspartate => L-Asparagine. ATP + L-Aspartate + Ammonia <=> AMP + Diphosphate + L-Asparagine (R00483, EC 6.3.1.1). Catalysed by aspartate--ammonia ligase: asnA (SPNA45_00246).
  L-Asparagine => L-Aspartate. L-Asparagine + H2O <=> L-Aspartate + Ammonia (R00485, EC 3.5.1.1). Catalysed by L-asparaginase: asnB (SPNA45_00222).
  L-Asparagine => 2-Oxosuccinamate. L-Asparagine + 2-Oxo acid <=> 2-Oxosuccinamate + L-Amino acid (R01346, EC 2.6.1.14). Catalysed by asparagine---oxo-acid transaminase: aspC (SPNA45_00677).
  L-Aspartate => N6-(1,2-Dicarboxyethyl)-AMP. GTP + IMP + L-Aspartate <=> GDP + Orthophosphate + N6-(1,2-Dicarboxyethyl)-AMP (R01135, EC 6.3.4.4). Catalysed by adenylosuccinate synthase: purA (SPNA45_00017).
  N6-(1,2-Dicarboxyethyl)-AMP => Fumarate. N6-(1,2-Dicarboxyethyl)-AMP <=> Fumarate + AMP (R01083, EC 4.3.2.2). Catalysed by adenylosuccinate lyase: purB (SPNA45_01972).
  L-Aspartate => N-Carbamoyl-L-aspartate. Carbamoyl phosphate + L-Aspartate <=> Orthophosphate + N-Carbamoyl-L-aspartate (R01397, EC 2.1.3.2). Catalysed by aspartate carbamoyltransferase catalytic subunit: pyrB (SPNA45_00907).
